A KEGG organism pathway
Organism: Propionimicrobium sp. PCR01-08-3 (Prokaryotes > Bacteria > Actinomycetota > Propionimicrobium) (part 2 of 2)
The steps and any description are KEGG's general ones. This genome's genes are matched to them by orthology.

Further reactions
  Pyruvate <=> Acetyl-CoA. Pyruvate + CoA + NAD+ <=> Acetyl-CoA + CO2 + NADH + H+ (R00209, EC 1.2.1.104). Catalysed by pyruvate dehydrogenase E1 component: aceE (QQ658_04990); dihydrolipoyl dehydrogenase: lpdA, QQ658_12485; pyruvate dehydrogenase E2 component (dihydrolipoyllysine-residue acetyltransferase): QQ658_07600, sucB (QQ658_09170), QQ658_12480.
  Pyruvate <=> Acetyl-CoA. 2 Reduced ferredoxin + Acetyl-CoA + CO2 + 2 H+ <=> 2 Oxidized ferredoxin + Pyruvate + CoA (R01196, EC 1.2.7.1, 1.2.7.11). Catalysed by 2-oxoglutarate/2-oxoacid ferredoxin oxidoreductase subunit alpha: QQ658_01915; 2-oxoglutarate/2-oxoacid ferredoxin oxidoreductase subunit beta: QQ658_01910; pyruvate-ferredoxin/flavodoxin oxidoreductase: nifJ (QQ658_02750), QQ658_06705, nifJ (QQ658_12805).
  Oxaloacetate <=> Phosphoenolpyruvate. GTP + Oxaloacetate <=> GDP + Phosphoenolpyruvate + CO2 (R00431, EC 4.1.1.32). Catalysed by phosphoenolpyruvate carboxykinase (GTP): QQ658_01355.
  Oxaloacetate <=> Phosphoenolpyruvate. ITP + Oxaloacetate <=> IDP + Phosphoenolpyruvate + CO2 (R00726, EC 4.1.1.32). Catalysed by phosphoenolpyruvate carboxykinase (GTP): QQ658_01355.
  Sinapyl alcohol <=> Syringyl lignin (R03919, EC 1.11.1.21). Catalysed by catalase-peroxidase: katG (QQ658_04905).
  Dopamine <=> 3,4-Dihydroxyphenylacetaldehyde. Dopamine + H2O + Oxygen <=> 3,4-Dihydroxyphenylacetaldehyde + Ammonia + Hydrogen peroxide (R04300, EC 1.4.3.4). Catalysed by monoamine oxidase: QQ658_11220.
  L-Tyrosine <=> 3-(4-Hydroxyphenyl)pyruvate. L-Tyrosine + 2-Oxoglutarate <=> 3-(4-Hydroxyphenyl)pyruvate + L-Glutamate (R00734, EC 2.6.1.57, 2.6.1.9). Catalysed by histidinol-phosphate aminotransferase: QQ658_05865; aromatic-amino-acid transaminase: QQ658_02010.
  Coniferyl alcohol <=> Guaiacyl lignin (R02596, EC 1.11.1.21). Catalysed by catalase-peroxidase: katG.
  4-Coumaryl alcohol <=> p-Hydroxyphenyl lignin (R04007, EC 1.11.1.21). Catalysed by catalase-peroxidase: katG.
  Isopentenyl diphosphate + Geranyl diphosphate <=> 2-cis,6-trans-Farnesyl diphosphate. Geranyl diphosphate + Isopentenyl diphosphate <=> 2-cis,6-trans-Farnesyl diphosphate + Diphosphate (R08528, EC 2.5.1.68). Catalysed by short-chain Z-isoprenyl diphosphate synthase: QQ658_10060.
  Dimethylallyl diphosphate <=> tRNA containing 6-isopentenyladenosine. Dimethylallyl diphosphate + tRNA adenine <=> Diphosphate + tRNA containing 6-isopentenyladenosine (R01122, EC 2.5.1.75). Catalysed by tRNA dimethylallyltransferase: miaA (QQ658_04650).
  Dimethylallyl diphosphate <=> 1-Hydroxy-2-methyl-2-butenyl 4-diphosphate. Dimethylallyl diphosphate + 2 Oxidized ferredoxin + H2O <=> 1-Hydroxy-2-methyl-2-butenyl 4-diphosphate + 2 Reduced ferredoxin + 2 H+ (R08210, EC 1.17.7.4). Catalysed by 4-hydroxy-3-methylbut-2-en-1-yl diphosphate reductase: QQ658_10040.
  Menaquinone <=> Menaquinol. Menaquinone + H+ + NADH <=> Menaquinol + NAD+ (R02964, EC 1.6.5.2). Catalysed by NAD(P)H dehydrogenase (quinone): QQ658_03220.
  Phylloquinol <=> Phylloquinone. Phylloquinone + NADH + H+ <=> Phylloquinol + NAD+ (R03816, EC 1.6.5.2). Catalysed by NAD(P)H dehydrogenase (quinone): QQ658_03220.
  L-Valine <=> 3-Methyl-2-oxobutanoic acid. L-Valine + Pyruvate <=> 3-Methyl-2-oxobutanoic acid + L-Alanine (R01215, EC 2.6.1.66). Catalysed by alanine-synthesizing transaminase: QQ658_08085.
  2-Oxoglutarate <=> Succinyl-CoA. 2 Reduced ferredoxin + Succinyl-CoA + CO2 + 2 H+ <=> 2 Oxidized ferredoxin + 2-Oxoglutarate + CoA (R01197, EC 1.2.7.11, 1.2.7.3). Catalysed by 2-oxoglutarate/2-oxoacid ferredoxin oxidoreductase subunit alpha: QQ658_01915; 2-oxoglutarate/2-oxoacid ferredoxin oxidoreductase subunit beta: QQ658_01910.
  2-Oxoglutarate <=> Succinyl-CoA. 2-Oxoglutarate + CoA + NAD+ <=> Succinyl-CoA + CO2 + NADH + H+ (R08549, EC 1.2.1.105). Catalysed by dihydrolipoyl dehydrogenase: lpdA, QQ658_12485; multifunctional 2-oxoglutarate metabolism enzyme: QQ658_05510.
  L-Glutamate <=> 2-Oxoglutarate. 2 L-Glutamate + NADP+ <=> L-Glutamine + 2-Oxoglutarate + NADPH + H+ (R00114, EC 1.4.1.13). Catalysed by glutamate synthase (NADPH) large chain: gltB (QQ658_05820); glutamate synthase (NADPH) small chain: QQ658_05825, QQ658_06710.
  L-Glutamate <=> L-Glutamyl 5-phosphate. ATP + L-Glutamate <=> ADP + L-Glutamyl 5-phosphate (R00239, EC 2.7.2.11). Catalysed by glutamate 5-kinase: proB (QQ658_03980).
  L-Glutamate <=> N-Acetyl-L-glutamate. Acetyl-CoA + L-Glutamate <=> CoA + N-Acetyl-L-glutamate (R00259, EC 2.3.1.1). Catalysed by glutamate N-acetyltransferase / amino-acid N-acetyltransferase: argJ (QQ658_08065).
  N-Acetyl-L-glutamate <=> N-Acetyl-L-glutamate 5-phosphate. ATP + N-Acetyl-L-glutamate <=> ADP + N-Acetyl-L-glutamate 5-phosphate (R02649, EC 2.7.2.8). Catalysed by acetylglutamate kinase: argB (QQ658_08060).
  3-Phospho-D-glycerate <=> 3-Phospho-D-glyceroyl phosphate. ATP + 3-Phospho-D-glycerate <=> ADP + 3-Phospho-D-glyceroyl phosphate (R01512, EC 2.7.2.3). Catalysed by phosphoglycerate kinase: QQ658_08750.
  3-Phospho-D-glycerate <=> 3-Phosphonooxypyruvate. 3-Phospho-D-glycerate + NAD+ <=> 3-Phosphonooxypyruvate + NADH + H+ (R01513, EC 1.1.1.95). Catalysed by D-3-phosphoglycerate dehydrogenase / 2-oxoglutarate reductase: serA (QQ658_05465), QQ658_10385, QQ658_14325.
  L-Serine <=> Pyruvate. L-Serine <=> Pyruvate + Ammonia (R00220, EC 4.3.1.17, 4.3.1.19). Catalysed by L-serine dehydratase: QQ658_08200; threonine dehydratase: ilvA (QQ658_02730).
  L-Serine <=> O-Phospho-L-serine. O-Phospho-L-serine + H2O <=> L-Serine + Orthophosphate (R00582, EC 3.1.3.3). Catalysed by phosphoserine / homoserine phosphotransferase: thrH.
  O-Phospho-L-serine <=> 3-Phosphonooxypyruvate. O-Phospho-L-serine + 2-Oxoglutarate <=> 3-Phosphonooxypyruvate + L-Glutamate (R04173, EC 2.6.1.52). Catalysed by phosphoserine aminotransferase: serC (QQ658_14330).
  L-Cystathionine <=> L-Homocysteine. L-Cystathionine + H2O <=> L-Homocysteine + Ammonia + Pyruvate (R01286, EC 4.4.1.13). Catalysed by cysteine-S-conjugate beta-lyase: QQ658_12560.
  L-Homocysteine <=> L-Methionine. 5-Methyltetrahydrofolate + L-Homocysteine <=> Tetrahydrofolate + L-Methionine (R00946, EC 2.1.1.13). Catalysed by 5-methyltetrahydrofolate--homocysteine methyltransferase: metH (QQ658_06125).
  2-(2'-Methylthio)ethylmalic acid <=> 3-(2'-Methylthio)ethylmalic acid (R08620, EC 4.2.1.170). Catalysed by 3-isopropylmalate/(R)-2-methylmalate dehydratase large subunit: leuC.
  2-Oxo-5-methylthiopentanoic acid <=> Homomethionine. 2-Oxo-5-methylthiopentanoic acid + L-Amino acid <=> Homomethionine + 2-Oxo acid (R08622, EC 2.6.1.-). Catalysed by branched-chain amino acid aminotransferase: QQ658_04525, QQ658_13440.
  D-Glycerate <=> 2-Phospho-D-glycerate. D-Glycerate + ATP <=> 2-Phospho-D-glycerate + ADP (R08572, EC 2.7.1.165). Catalysed by glycerate 2-kinase: QQ658_08970.
  2-Phospho-D-glycerate <=> Phosphoenolpyruvate. 2-Phospho-D-glycerate <=> Phosphoenolpyruvate + H2O (R00658, EC 4.2.1.11). Catalysed by enolase 1/2/3: eno (QQ658_01315).
  2-Phospho-D-glycerate <=> 3-Phospho-D-glycerate (R01518, EC 5.4.2.11). Catalysed by 2,3-bisphosphoglycerate-dependent phosphoglycerate mutase: QQ658_12370.
  Ammonia <=> L-Glutamine. L-Glutamine + H2O <=> L-Glutamate + Ammonia (R00256, EC 3.5.1.2, 6.3.5.5). Catalysed by carbamoyl-phosphate synthase large subunit: carB; carbamoyl-phosphate synthase small subunit: carA; phosphoribosylformylglycinamidine synthase subunit PurQ / glutaminase: purQ (QQ658_10425).
  L-Proline <=> (S)-1-Pyrroline-5-carboxylate. L-Proline + NAD+ <=> (S)-1-Pyrroline-5-carboxylate + NADH + H+ (R01248, EC 1.5.1.2). Catalysed by pyrroline-5-carboxylate reductase: QQ658_09185, proC (QQ658_11015).
  L-Proline <=> (S)-1-Pyrroline-5-carboxylate. L-Proline + NADP+ <=> (S)-1-Pyrroline-5-carboxylate + NADPH + H+ (R01251, EC 1.5.1.2). Catalysed by pyrroline-5-carboxylate reductase: QQ658_09185, proC.
  L-Proline <=> (S)-1-Pyrroline-5-carboxylate. L-Proline + Quinone <=> (S)-1-Pyrroline-5-carboxylate + Hydroquinone (R01253, EC 1.5.5.2). Catalysed by proline dehydrogenase: QQ658_11030; RHH-type transcriptional regulator, proline utilization regulon repressor / proline dehydrogenase / delta 1-pyrroline-5-carboxylate dehydrogenase: QQ658_13150.
  ATP + Glycerol <=> ADP + sn-Glycerol 3-phosphate (R00847, EC 2.7.1.30). Catalysed by glycerol kinase: glpK (QQ658_06650).
  Links sn-Glycerol 3-phosphate and Glycerol. sn-Glycerol 3-phosphate + H2O <=> Glycerol + Orthophosphate (R00841, EC 3.1.3.21). Catalysed by glycerol-1-phosphatase: QQ658_09920.
  Links D-Glyceraldehyde and D-Glycerate. D-Glyceraldehyde + NAD+ + H2O <=> D-Glycerate + NADH + H+ (R01752, EC 1.2.1.3). Catalysed by aldehyde dehydrogenase (NAD+): QQ658_09815.
  Phosphatidate <=> CDP-diacylglycerol. CTP + Phosphatidate <=> Diphosphate + CDP-diacylglycerol (R01799, EC 2.7.7.41). Catalysed by phosphatidate cytidylyltransferase: QQ658_08570.
  Phosphatidate <=> 1-Acyl-sn-glycerol 3-phosphate. Phosphatidate + CoA <=> 1-Acyl-sn-glycerol 3-phosphate + Acyl-CoA (R02241, EC 2.3.1.51). Catalysed by 1-acyl-sn-glycerol-3-phosphate acyltransferase: QQ658_09070, QQ658_09075.
  1,2-Diacyl-sn-glycerol <=> Phosphatidate. ATP + 1,2-Diacyl-sn-glycerol <=> ADP + Phosphatidate (R02240, EC 2.7.1.107). Catalysed by diacylglycerol kinase (ATP): QQ658_04460.
  Links 1,2-Diacyl-sn-glycerol and Sulfoquinovosyldiacylglycerol. UDP-6-sulfoquinovose + 1,2-Diacyl-sn-glycerol <=> Sulfoquinovosyldiacylglycerol + UDP (R06867). Catalysed by sulfoquinovosyltransferase: QQ658_07070.
  ADP <=> ATP. ATP + NDP <=> ADP + Nucleoside triphosphate (R00331, EC 2.7.4.6). Catalysed by nucleoside-diphosphate kinase: ndk (QQ658_03925).
  L-Glutamate 5-semialdehyde <=> L-Glutamyl 5-phosphate. L-Glutamate 5-semialdehyde + Orthophosphate + NADP+ <=> L-Glutamyl 5-phosphate + NADPH + H+ (R03313, EC 1.2.1.41). Catalysed by glutamate-5-semialdehyde dehydrogenase: QQ658_04290.
  N-Acetyl-L-glutamate 5-semialdehyde <=> N-Acetyl-L-glutamate 5-phosphate. N-Acetyl-L-glutamate 5-semialdehyde + Orthophosphate + NADP+ <=> N-Acetyl-L-glutamate 5-phosphate + NADPH + H+ (R03443, EC 1.2.1.38). Catalysed by N-acetyl-gamma-glutamyl-phosphate reductase: argC (QQ658_08070).
  sn-Glycerol 3-phosphate <=> Glycerone phosphate. sn-Glycerol 3-phosphate + FAD <=> Glycerone phosphate + FADH2 (R00848, EC 1.1.5.3). Catalysed by glycerol-3-phosphate dehydrogenase: glpA (QQ658_06670); glycerol-3-phosphate dehydrogenase subunit B: glpB (QQ658_06665); glycerol-3-phosphate dehydrogenase subunit C: QQ658_06660.
  D-Ribulose 5-phosphate <=> D-Xylulose 5-phosphate (R01529, EC 5.1.3.1). Catalysed by ribulose-phosphate 3-epimerase: rpe (QQ658_06085).
  2-Polyprenyl-6-methoxy-1,4-benzoquinone <=> 2-Polyprenyl-3-methyl-6-methoxy-1,4-benzoquinone. 2-Polyprenyl-6-methoxy-1,4-benzoquinone + S-Adenosyl-L-methionine <=> 2-Polyprenyl-3-methyl-6-methoxy-1,4-benzoquinone + S-Adenosyl-L-homocysteine (R08774). Catalysed by demethylmenaquinone methyltransferase / 2-methoxy-6-polyprenyl-1,4-benzoquinol methylase: QQ658_01765.
  D-Fructose 6-phosphate <=> D-Fructose 1,6-bisphosphate. ATP + D-Fructose 6-phosphate <=> ADP + D-Fructose 1,6-bisphosphate (R00756, EC 2.7.1.11). Catalysed by ATP-dependent phosphofructokinase / diphosphate-dependent phosphofructokinase: QQ658_09320.
  D-Fructose 1,6-bisphosphate <=> Glycerone phosphate + D-Glyceraldehyde 3-phosphate (R01068, EC 4.1.2.13). Catalysed by fructose-bisphosphate aldolase, class I: QQ658_13530; fructose-bisphosphate aldolase, class II: QQ658_02440, fbaA (QQ658_12540).
  D-Glyceraldehyde 3-phosphate <=> Glycerone phosphate (R01015, EC 5.3.1.1). Catalysed by triosephosphate isomerase (TIM): tpiA (QQ658_08745), QQ658_12325.
  D-Glyceraldehyde 3-phosphate <=> 3-Phospho-D-glyceroyl phosphate. D-Glyceraldehyde 3-phosphate + Orthophosphate + NAD+ <=> 3-Phospho-D-glyceroyl phosphate + NADH + H+ (R01061, EC 1.2.1.12). Catalysed by glyceraldehyde 3-phosphate dehydrogenase (phosphorylating): gap (QQ658_08755), gap (QQ658_13860).
  D-Glyceraldehyde 3-phosphate + D-Fructose 6-phosphate <=> D-Erythrose 4-phosphate + D-Xylulose 5-phosphate. D-Fructose 6-phosphate + D-Glyceraldehyde 3-phosphate <=> D-Erythrose 4-phosphate + D-Xylulose 5-phosphate (R01067, EC 2.2.1.1). Catalysed by transketolase: tkt (QQ658_03785), QQ658_05290, QQ658_05295, tkt (QQ658_09825).
  D-Glyceraldehyde 3-phosphate + Sedoheptulose 7-phosphate <=> D-Xylulose 5-phosphate + D-Ribose 5-phosphate. Sedoheptulose 7-phosphate + D-Glyceraldehyde 3-phosphate <=> D-Ribose 5-phosphate + D-Xylulose 5-phosphate (R01641, EC 2.2.1.1). Catalysed by transketolase: tkt, QQ658_05290, QQ658_05295.
  D-Ribose 5-phosphate <=> 5-Phospho-alpha-D-ribose 1-diphosphate. ATP + D-Ribose 5-phosphate <=> AMP + 5-Phospho-alpha-D-ribose 1-diphosphate (R01049, EC 2.7.6.1). Catalysed by ribose-phosphate pyrophosphokinase: QQ658_01285, QQ658_13385.
  D-Ribose 5-phosphate <=> D-Ribulose 5-phosphate (R01056, EC 5.3.1.6). Catalysed by ribose 5-phosphate isomerase B: QQ658_03735, QQ658_05300, QQ658_10270, rpiB (QQ658_10395).
  D-Fructose 6-phosphate <=> D-Fructose 1,6-bisphosphate. Diphosphate + D-Fructose 6-phosphate <=> Orthophosphate + D-Fructose 1,6-bisphosphate (R00764, EC 2.7.1.90). Catalysed by diphosphate-dependent phosphofructokinase: QQ658_07010; ATP-dependent phosphofructokinase / diphosphate-dependent phosphofructokinase: QQ658_09320.
  2-Oxoadipate <=> Glutaryl-CoA. 2-Oxoadipate + CoA + NAD+ <=> Glutaryl-CoA + CO2 + NADH + H+ (R01933, EC 1.2.1.-). Catalysed by dihydrolipoyl dehydrogenase: lpdA, QQ658_12485.
  Deacetylcephalosporin C <=> Cephalosporin C. Cephalosporin C + H2O <=> Deacetylcephalosporin C + Acetate (R03062, EC 3.1.1.41). Catalysed by cephalosporin-C deacetylase: QQ658_09275.
  Indole <=> L-Tryptophan. L-Serine + Indole <=> L-Tryptophan + H2O (R00674, EC 4.2.1.20). Catalysed by tryptophan synthase alpha chain: trpA; tryptophan synthase beta chain: trpB; tryptophan synthase beta chain: QQ658_02670.
  Propanoyl-CoA <=> (S)-Methylmalonyl-CoA. ATP + Propanoyl-CoA + HCO3- <=> ADP + Orthophosphate + (S)-Methylmalonyl-CoA (R01859, EC 6.4.1.3). Catalysed by acetyl-CoA/propionyl-CoA/long-chain acyl-CoA carboxylase, biotin carboxylase, biotin carboxyl carrier protein: QQ658_02775; propionyl-CoA/long-chain acyl-CoA carboxylase carboxyl transferase subunit: QQ658_02800.
  Prephenate <=> 3-(4-Hydroxyphenyl)pyruvate. Prephenate + NAD+ <=> 3-(4-Hydroxyphenyl)pyruvate + CO2 + NADH + H+ (R01728, EC 1.3.1.12). Catalysed by prephenate dehydrogenase: QQ658_06155.
  Isocitrate <=> Oxalosuccinate. Isocitrate + NADP+ <=> Oxalosuccinate + NADPH + H+ (R01899, EC 1.1.1.42). Catalysed by isocitrate dehydrogenase: QQ658_02660.
  Oxalosuccinate <=> 2-Oxoglutarate. Oxalosuccinate <=> 2-Oxoglutarate + CO2 (R00268, EC 1.1.1.42). Catalysed by isocitrate dehydrogenase: QQ658_02660.
  (S)-Malate <=> Fumarate. (S)-Malate <=> Fumarate + H2O (R01082, EC 4.2.1.2). Catalysed by fumarate hydratase, class II: fumC (QQ658_09770).
  D-Glucose 1-phosphate <=> alpha-D-Glucose 6-phosphate (R00959, EC 5.4.2.2). Catalysed by phosphoglucomutase: pgm (QQ658_05665).
  alpha-D-Glucose 6-phosphate <=> beta-D-Glucose 6-phosphate (R02739, EC 5.1.3.15, 5.3.1.9). Catalysed by glucose-6-phosphate 1-epimerase: QQ658_13415; glucose-6-phosphate isomerase: pgi (QQ658_00055).
  beta-D-Glucose 6-phosphate <=> D-Glucono-1,5-lactone 6-phosphate. beta-D-Glucose 6-phosphate + NADP+ <=> D-Glucono-1,5-lactone 6-phosphate + NADPH + H+ (R02736, EC 1.1.1.363, 1.1.1.49). Catalysed by glucose-6-phosphate 1-dehydrogenase: zwf (QQ658_08720).
  D-Glucono-1,5-lactone 6-phosphate <=> 6-Phospho-D-gluconate. D-Glucono-1,5-lactone 6-phosphate + H2O <=> 6-Phospho-D-gluconate (R02035, EC 3.1.1.31). Catalysed by 6-phosphogluconolactonase: pgl (QQ658_08730); 6-phosphogluconolactonase: QQ658_01460, QQ658_10235.
  6-Phospho-D-gluconate <=> D-Ribulose 5-phosphate. 6-Phospho-D-gluconate + NADP+ <=> D-Ribulose 5-phosphate + CO2 + NADPH + H+ (R01528, EC 1.1.1.44). Catalysed by 6-phosphogluconate dehydrogenase: gndA (QQ658_03685).
  6-Phospho-D-gluconate <=> D-Ribulose 5-phosphate. 6-Phospho-D-gluconate + NAD+ <=> D-Ribulose 5-phosphate + CO2 + NADH + H+ (R10221, EC 1.1.1.343). Catalysed by 6-phosphogluconate dehydrogenase: gndA.
  beta-D-Glucose 6-phosphate <=> D-Glucono-1,5-lactone 6-phosphate. beta-D-Glucose 6-phosphate + NAD+ <=> D-Glucono-1,5-lactone 6-phosphate + NADH + H+ (R10907, EC 1.1.1.363). Catalysed by glucose-6-phosphate 1-dehydrogenase: zwf.
  alpha-D-Glucose 6-phosphate <=> beta-D-Fructose 6-phosphate (R02740, EC 5.3.1.9). Catalysed by glucose-6-phosphate isomerase: pgi.
  alpha-D-Glucose 6-phosphate <=> D-Fructose 6-phosphate (R13199, EC 5.3.1.9). Catalysed by glucose-6-phosphate isomerase: pgi.
  D-Glucose 1-phosphate <=> D-Glucose 6-phosphate (R08639, EC 5.4.2.2). Catalysed by phosphoglucomutase: pgm.
  D-Glucose 6-phosphate <=> D-Glucose. ATP + D-Glucose <=> ADP + D-Glucose 6-phosphate (R00299, EC 2.7.1.2). Catalysed by glucokinase: QQ658_12875.
  D-Glucono-1,5-lactone <=> D-Gluconic acid. D-Glucono-1,5-lactone + H2O <=> D-Gluconic acid (R01519, EC 3.1.1.17). Catalysed by gluconolactonase: QQ658_01060, QQ658_06140.
  D-Glucose 6-phosphate <=> D-Fructose 6-phosphate (R00771, EC 5.3.1.9). Catalysed by glucose-6-phosphate isomerase: pgi.
  D-Glucose 6-phosphate <=> 1D-myo-Inositol 3-phosphate (R07324, EC 5.5.1.4). Catalysed by myo-inositol-1-phosphate synthase: QQ658_12670.
  Starch <=> D-Glucose 1-phosphate. Starch + Orthophosphate <=> Amylose + D-Glucose 1-phosphate (R02111, EC 2.4.1.1). Catalysed by glycogen phosphorylase: glgP (QQ658_05685); 4-alpha-glucanotransferase: malQ (QQ658_02930), malQ (QQ658_13005).
  L-Homoserine <=> O-Succinyl-L-homoserine. Succinyl-CoA + L-Homoserine <=> CoA + O-Succinyl-L-homoserine (R01777, EC 2.3.1.46). Catalysed by homoserine O-acetyltransferase/O-succinyltransferase: QQ658_07325.
  O-Succinyl-L-homoserine <=> Succinate + L-Cystathionine. O-Succinyl-L-homoserine + L-Cysteine <=> L-Cystathionine + Succinate (R03260, EC 2.5.1.48). Catalysed by cystathionine gamma-synthase: metB (QQ658_00385).
  Succinate <=> Succinyl-CoA. ATP + Succinate + CoA <=> ADP + Orthophosphate + Succinyl-CoA (R00405, EC 6.2.1.5). Catalysed by succinyl-CoA synthetase alpha subunit: sucD (QQ658_02610).
  Succinate <=> Fumarate. Quinone + Succinate <=> Hydroquinone + Fumarate (R02164, EC 1.3.5.1). Catalysed by succinate dehydrogenase flavoprotein subunit: QQ658_08255; succinate dehydrogenase iron-sulfur subunit: QQ658_08250; succinate dehydrogenase cytochrome b subunit: QQ658_08260.
  L-Threonine <=> Glycine. L-Threonine <=> Glycine + Acetaldehyde (R00751, EC 4.1.2.48). Catalysed by threonine aldolase: QQ658_09050.
  L-Threonine <=> 2-Oxobutanoate. L-Threonine <=> 2-Oxobutanoate + Ammonia (R00996, EC 4.3.1.19). Catalysed by threonine dehydratase: ilvA.
  Fe-coproporphyrin III <=> Coproporphyrin III. Fe-coproporphyrin III + 2 H+ <=> Coproporphyrin III + Fe2+ (R11329, EC 4.99.1.9). Catalysed by protoporphyrin/coproporphyrin ferrochelatase: QQ658_08810.
  Aminofructose 6-phosphate <=> Iminoerythrose 4-phosphate. Aminofructose 6-phosphate + D-Ribose 5-phosphate <=> Iminoerythrose 4-phosphate + Sedoheptulose 7-phosphate (R06590, EC 2.2.1.1). Catalysed by transketolase: tkt, QQ658_05290, QQ658_05295.
  AMP <=> ADP. ATP + AMP <=> 2 ADP (R00127, EC 2.7.4.3). Catalysed by adenylate kinase: QQ658_02240.
  IMP <=> 1-(5'-Phosphoribosyl)-5-formamido-4-imidazolecarboxamide. IMP + H2O <=> 1-(5'-Phosphoribosyl)-5-formamido-4-imidazolecarboxamide (R01127, EC 3.5.4.10). Catalysed by phosphoribosylaminoimidazolecarboxamide formyltransferase / IMP cyclohydrolase: purH (QQ658_02625).
  IMP <=> Xanthosine 5'-phosphate. IMP + NAD+ + H2O <=> Xanthosine 5'-phosphate + NADH + H+ (R01130, EC 1.1.1.205). Catalysed by IMP dehydrogenase: guaB (QQ658_02540), QQ658_02545.
  Xanthosine 5'-phosphate <=> Xanthine. Xanthosine 5'-phosphate + Diphosphate <=> Xanthine + 5-Phospho-alpha-D-ribose 1-diphosphate (R02142, EC 2.4.2.8). Catalysed by hypoxanthine phosphoribosyltransferase: hpt (QQ658_11165).
  Xanthosine 5'-phosphate <=> Xanthosine. Xanthosine 5'-phosphate + H2O <=> Xanthosine + Orthophosphate (R02719, EC 3.1.3.5). Catalysed by 5'-nucleotidase: QQ658_04320, QQ658_06720.
  Xanthosine <=> Xanthine. Xanthosine + H2O <=> Xanthine + D-Ribose (R02143, EC 3.2.2.1). Catalysed by purine nucleosidase: QQ658_03265.
  L-Asparagine <=> L-Aspartate. L-Asparagine + H2O <=> L-Aspartate + Ammonia (R00485, EC 3.5.1.1). Catalysed by L-asparaginase / beta-aspartyl-peptidase: QQ658_07020.
  L-Asparagine <=> L-Aspartate. ATP + L-Aspartate + L-Glutamine + H2O <=> AMP + Diphosphate + L-Asparagine + L-Glutamate (R00578, EC 6.3.5.4). Catalysed by asparagine synthase (glutamine-hydrolysing): asnB (QQ658_12425).
  (S)-Lactate <=> Pyruvate. (S)-Lactate + NAD+ <=> Pyruvate + NADH + H+ (R00703, EC 1.1.1.27). Catalysed by L-lactate dehydrogenase: QQ658_13305, QQ658_14460.
  Ethanol <=> Acetaldehyde. Ethanol + NADP+ <=> Acetaldehyde + NADPH + H+ (R00746, EC 1.1.1.2). Catalysed by alcohol dehydrogenase (NADP+): QQ658_03965.
  Ethanol <=> Acetaldehyde. Ethanol + NAD+ <=> Acetaldehyde + NADH + H+ (R00754, EC 1.1.1.1). Catalysed by acetaldehyde dehydrogenase / alcohol dehydrogenase: adhE (QQ658_14585); alcohol dehydrogenase, propanol-preferring: adhP (QQ658_11485).
  5-Phosphoribosylamine <=> 5-Phospho-alpha-D-ribose 1-diphosphate. 5-Phosphoribosylamine + Diphosphate + L-Glutamate <=> L-Glutamine + 5-Phospho-alpha-D-ribose 1-diphosphate + H2O (R01072, EC 2.4.2.14). Catalysed by amidophosphoribosyltransferase: purF (QQ658_10380).
  L-Leucine <=> 4-Methyl-2-oxopentanoate. L-Leucine + 2-Oxoglutarate <=> 4-Methyl-2-oxopentanoate + L-Glutamate (R01090, EC 2.6.1.42). Catalysed by branched-chain amino acid aminotransferase: QQ658_04525, QQ658_13440.
  Butanoyl-CoA <=> Crotonoyl-CoA. Butanoyl-CoA + FAD <=> FADH2 + Crotonoyl-CoA (R01175, EC 1.3.8.1). Catalysed by butyryl-CoA dehydrogenase: QQ658_08410.
  alpha-D-Glucose <=> beta-D-Glucose (R01602, EC 5.1.3.3). Catalysed by aldose 1-epimerase: QQ658_12920.
  beta-D-Glucose <=> beta-D-Glucose 6-phosphate. ATP + beta-D-Glucose <=> ADP + beta-D-Glucose 6-phosphate (R01600, EC 2.7.1.2). Catalysed by glucokinase: QQ658_12875.
  beta-D-Glucose <=> beta-D-Glucose 6-phosphate. Polyphosphate + beta-D-Glucose <=> Polyphosphate + beta-D-Glucose 6-phosphate (R02187, EC 2.7.1.63). Catalysed by polyphosphate glucokinase: QQ658_00070, QQ658_07085.
  Apo-[acyl-carrier protein] <=> Acyl-carrier protein. CoA + Apo-[acyl-carrier protein] <=> Adenosine 3',5'-bisphosphate + Acyl-carrier protein (R01625, EC 2.7.8.7). Catalysed by holo-[acyl-carrier protein] synthase: QQ658_02470.
  alpha-D-Glucose <=> alpha-D-Glucose 6-phosphate. ATP + alpha-D-Glucose <=> ADP + alpha-D-Glucose 6-phosphate (R01786, EC 2.7.1.2). Catalysed by glucokinase: QQ658_12875.
  alpha-D-Glucose <=> alpha-D-Glucose 6-phosphate. Polyphosphate + alpha-D-Glucose <=> Polyphosphate + alpha-D-Glucose 6-phosphate (R02189, EC 2.7.1.63). Catalysed by polyphosphate glucokinase: QQ658_00070, QQ658_07085.
  N-Acetylornithine <=> N-Acetyl-L-glutamate 5-semialdehyde. N-Acetylornithine + 2-Oxoglutarate <=> N-Acetyl-L-glutamate 5-semialdehyde + L-Glutamate (R02283, EC 2.6.1.11). Catalysed by acetylornithine/N-succinyldiaminopimelate aminotransferase: QQ658_08055.
  Prunasin <=> Mandelonitrile. Prunasin + H2O <=> Mandelonitrile + D-Glucose (R02558, EC 3.2.1.21). Catalysed by beta-glucosidase: QQ658_09270.
  Prunasin <=> Amygdalin. Prunasin + D-Glucose <=> Amygdalin + H2O (R02985, EC 3.2.1.21). Catalysed by beta-glucosidase: QQ658_09270.
  (S)-3-Hydroxybutanoyl-CoA <=> Crotonoyl-CoA. (S)-3-Hydroxybutanoyl-CoA <=> Crotonoyl-CoA + H2O (R03026, EC 4.2.1.150). Catalysed by short-chain-enoyl-CoA hydratase: QQ658_08385.
  (S)-2-Methylbutanoyl-CoA <=> 2-Methylbut-2-enoyl-CoA. (S)-2-Methylbutanoyl-CoA + Acceptor <=> 2-Methylbut-2-enoyl-CoA + Reduced acceptor (R03172, EC 1.3.8.1). Catalysed by butyryl-CoA dehydrogenase: QQ658_08410.
  Links (S)-2-Methylbutanoyl-CoA and CoA. (S)-2-Methylbutanoyl-CoA + Enzyme N6-(dihydrolipoyl)lysine <=> CoA + [Dihydrolipoyllysine-residue (2-methylpropanoyl)transferase] S-(2-methylbutanoyl)dihydrolipoyllysine (R03174, EC 2.3.1.168). Catalysed by 2-oxoisovalerate dehydrogenase E2 component (dihydrolipoyl transacylase): QQ658_14520.
  5-Phosphoribosylamine <=> 5'-Phosphoribosylglycinamide. ATP + 5-Phosphoribosylamine + Glycine <=> ADP + Orthophosphate + 5'-Phosphoribosylglycinamide (R04144, EC 6.3.4.13). Catalysed by phosphoribosylamine---glycine ligase: purD (QQ658_10455).
  5'-Phosphoribosylglycinamide <=> 5'-Phosphoribosyl-N-formylglycinamide. 10-Formyltetrahydrofolate + 5'-Phosphoribosylglycinamide <=> Tetrahydrofolate + 5'-Phosphoribosyl-N-formylglycinamide (R04325, EC 2.1.2.2). Catalysed by phosphoribosylglycinamide formyltransferase 1: purN (QQ658_02620).
  5'-Phosphoribosyl-N-formylglycinamide <=> 2-(Formamido)-N1-(5'-phosphoribosyl)acetamidine. ATP + 5'-Phosphoribosyl-N-formylglycinamide + L-Glutamine + H2O <=> ADP + Orthophosphate + 2-(Formamido)-N1-(5'-phosphoribosyl)acetamidine + L-Glutamate (R04463, EC 6.3.5.3). Catalysed by phosphoribosylformylglycinamidine synthase subunit PurS: purS (QQ658_10430); phosphoribosylformylglycinamidine synthase subunit PurQ / glutaminase: purQ; phosphoribosylformylglycinamidine synthase subunit PurL: purL (QQ658_10410).
  2-(Formamido)-N1-(5'-phosphoribosyl)acetamidine <=> Aminoimidazole ribotide. ATP + 2-(Formamido)-N1-(5'-phosphoribosyl)acetamidine <=> ADP + Orthophosphate + Aminoimidazole ribotide (R04208, EC 6.3.3.1). Catalysed by phosphoribosylformylglycinamidine cyclo-ligase: purM (QQ658_10375).
  Aminoimidazole ribotide <=> 5-Carboxyamino-1-(5-phospho-D-ribosyl)imidazole. ATP + Aminoimidazole ribotide + HCO3- <=> ADP + Orthophosphate + 5-Carboxyamino-1-(5-phospho-D-ribosyl)imidazole (R07404, EC 6.3.4.18). Catalysed by 5-(carboxyamino)imidazole ribonucleotide synthase: QQ658_02825.
  5-Carboxyamino-1-(5-phospho-D-ribosyl)imidazole <=> 1-(5-Phospho-D-ribosyl)-5-amino-4-imidazolecarboxylate (R07405, EC 5.4.99.18). Catalysed by 5-(carboxyamino)imidazole ribonucleotide mutase: purE (QQ658_02830).
  1-(5-Phospho-D-ribosyl)-5-amino-4-imidazolecarboxylate <=> 1-(5'-Phosphoribosyl)-5-amino-4-(N-succinocarboxamide)-imidazole. ATP + 1-(5-Phospho-D-ribosyl)-5-amino-4-imidazolecarboxylate + L-Aspartate <=> ADP + Orthophosphate + 1-(5'-Phosphoribosyl)-5-amino-4-(N-succinocarboxamide)-imidazole (R04591, EC 6.3.2.6). Catalysed by phosphoribosylaminoimidazole-succinocarboxamide synthase: QQ658_10435.
  1-(5'-Phosphoribosyl)-5-amino-4-(N-succinocarboxamide)-imidazole <=> 1-(5'-Phosphoribosyl)-5-amino-4-imidazolecarboxamide. 1-(5'-Phosphoribosyl)-5-amino-4-(N-succinocarboxamide)-imidazole <=> Fumarate + 1-(5'-Phosphoribosyl)-5-amino-4-imidazolecarboxamide (R04559, EC 4.3.2.2). Catalysed by adenylosuccinate lyase: purB (QQ658_10450).
  1-(5'-Phosphoribosyl)-5-amino-4-imidazolecarboxamide <=> 1-(5'-Phosphoribosyl)-5-formamido-4-imidazolecarboxamide. 10-Formyltetrahydrofolate + 1-(5'-Phosphoribosyl)-5-amino-4-imidazolecarboxamide <=> Tetrahydrofolate + 1-(5'-Phosphoribosyl)-5-formamido-4-imidazolecarboxamide (R04560, EC 2.1.2.3). Catalysed by phosphoribosylaminoimidazolecarboxamide formyltransferase / IMP cyclohydrolase: purH.
  2-Octaprenyl-6-methoxy-1,4-benzoquinone <=> 2-Octaprenyl-3-methyl-6-methoxy-1,4-benzoquinone. 2-Octaprenyl-6-methoxy-1,4-benzoquinone + S-Adenosyl-L-methionine <=> 2-Octaprenyl-3-methyl-6-methoxy-1,4-benzoquinone + S-Adenosyl-L-homocysteine (R04990). Catalysed by demethylmenaquinone methyltransferase / 2-methoxy-6-polyprenyl-1,4-benzoquinol methylase: QQ658_01765.
  Very-long-chain acyl-CoA <=> Very-long-chain alpha-carboxyacyl-CoA. ATP + Very-long-chain acyl-CoA + HCO3- <=> ADP + Orthophosphate + Very-long-chain alpha-carboxyacyl-CoA (R13256, EC 6.4.1.-). Catalysed by acetyl-CoA/propionyl-CoA/long-chain acyl-CoA carboxylase, biotin carboxylase, biotin carboxyl carrier protein: QQ658_02775; propionyl-CoA/long-chain acyl-CoA carboxylase carboxyl transferase subunit: QQ658_02800.
  Links Very-long-chain acyl-[acyl-carrier protein] and Very-long-chain trans-2-enoyl-[acyl-carrier protein]. Very-long-chain acyl-[acyl-carrier protein] + NAD+ <=> Very-long-chain trans-2-enoyl-[acyl-carrier protein] + NADH + H+ (R13265, EC 1.3.1.118). Catalysed by meromycolic acid enoyl-[acyl-carrier protein] reductase: fabI.
  Links Sinigrin and Sinigrin-6-phosphate. Sinigrin + Protein N(pi)-phospho-L-histidine <=> Sinigrin-6-phosphate + Protein histidine (R13791, EC 2.7.1.-). Catalysed by beta-glucoside PTS system EIICBA component: QQ658_03125.
  UDP-glucose <=> D-Glucose 1-phosphate. UTP + D-Glucose 1-phosphate <=> Diphosphate + UDP-glucose (R00289, EC 2.7.7.9). Catalysed by UTP--glucose-1-phosphate uridylyltransferase: QQ658_01530.
  D-Fructose <=> D-Fructose 6-phosphate. ATP + D-Fructose <=> ADP + D-Fructose 6-phosphate (R00760, EC 2.7.1.4). Catalysed by fructokinase: QQ658_12535.
  Sucrose <=> D-Fructose. Sucrose + H2O <=> D-Fructose + D-Glucose (R00801, EC 3.2.1.20, 3.2.1.26). Catalysed by alpha-glucosidase: QQ658_09670; beta-fructofuranosidase: QQ658_03555.
  Links UDP-glucose and UDP-6-sulfoquinovose. UDP-glucose + Sulfite <=> UDP-6-sulfoquinovose + H2O (R05775, EC 3.13.1.1). Catalysed by UDP-sulfoquinovose synthase: QQ658_07075.
  (S)-3-Methyl-2-oxopentanoic acid + Enzyme N6-(lipoyl)lysine <=> [Dihydrolipoyllysine-residue (2-methylpropanoyl)transferase] S-(2-methylbutanoyl)dihydrolipoyllysine + CO2 (R04225, EC 1.2.4.4). Catalysed by 2-oxoisovalerate dehydrogenase E1 component subunit alpha: QQ658_14505; 2-oxoisovalerate dehydrogenase E1 component subunit beta: QQ658_14510; 2-oxoisovalerate dehydrogenase E1 component: QQ658_07605.
  Enzyme N6-(dihydrolipoyl)lysine + NAD+ <=> Enzyme N6-(lipoyl)lysine + NADH + H+ (R07618, EC 1.8.1.4). Catalysed by dihydrolipoyl dehydrogenase: lpdA, QQ658_12485.
  Long-chain acyl-[acyl-carrier protein] + NAD+ <=> Long-chain trans-2-enoyl-[acyl-carrier protein] + NADH + H+ (R13261, EC 1.3.1.118). Catalysed by meromycolic acid enoyl-[acyl-carrier protein] reductase: fabI.

Other genes on the map
  ppdK (QQ658_00225): pyruvate, phosphate dikinase [K01006; EC 2.7.9.1]

The pathway described above: Biosynthesis of secondary metabolites - Propionimicrobium sp. PCR01-08-3
KEGG pathway prop01110

Modules complete in this genome
  Valine/isoleucine biosynthesis, pyruvate => valine / 2-oxobutanoate => isoleucine (M00019)
  Cysteine biosynthesis, serine => cysteine (M00021)
  Phenylalanine biosynthesis, chorismate => phenylpyruvate => phenylalanine (M00024)
  Histidine biosynthesis, PRPP => histidine (M00026)
  Threonine biosynthesis, aspartate => homoserine => threonine (M00018)
  Leucine biosynthesis, 2-oxoisovalerate => 2-oxoisocaproate (M00432)
  Siroheme biosynthesis, glutamyl-tRNA => siroheme (M00846)
  dTDP-L-Rha biosynthesis, Glc-1P => dTDP-L-Rha (M00793)
